Reactions with no subsystem in Mycobacterium sinensis (part 3 of 3)
Subsystem of KBase model GCF_000214155.1, a genome-scale metabolic model of Mycobacterium sinensis. It holds 254 reactions and 303 genes.

173. 8-methyl-trans-non-2-enoyl-ACP:NADP+ oxidoreductase (A-specific) (rxn05420_c0), EC 1.3.1.0
   NADPH + H+ + 8-methyl-trans-non-2-enoyl-ACP => NADP + 8-methyl-nonanoyl-ACP  (cytosol)
   Genes: JDM601_RS21235

174. 8-methyl-nonanoyl-ACP:malonyl-[acyl-carrier-protein] C-acyltransferase (decarboxylating) (rxn05421_c0), EC 2.3.1.0
   Malonyl-acyl-carrierprotein- + 8-methyl-nonanoyl-ACP => CO2 + ACP + 10-methyl-3-oxo-undecanoyl-ACP  (cytosol)
   Genes: JDM601_RS08345 and JDM601_RS08350 and JDM601_RS10225

175. 10-methyl-3-oxo-undecanoyl-ACP:NADP+ oxidoreductase (rxn05422_c0), EC 1.1.1.0
   NADPH + H+ + 10-methyl-3-oxo-undecanoyl-ACP <=> NADP + 10-methyl-3-hydroxy-undecanoyl-ACP  (cytosol)
   Genes: JDM601_RS11240 and JDM601_RS18825 and JDM601_RS17070 and JDM601_RS03470 and JDM601_RS18095 and JDM601_RS02070 and JDM601_RS00745 and JDM601_RS16285 and JDM601_RS17405 and JDM601_RS17285 and JDM601_RS17785 and JDM601_RS12650 and JDM601_RS19050 and JDM601_RS01115 and JDM601_RS17625 and JDM601_RS18815 and JDM601_RS21145 and JDM601_RS00565 and JDM601_RS16980 and JDM601_RS17995 and JDM601_RS18735 and JDM601_RS01265

176. 6-methyl-trans-hept-2-enoyl-ACP:NADP+ oxidoreductase (A-specific) (rxn05416_c0), EC 1.3.1.0
   NADPH + H+ + 6-methyl-trans-hept-2-enoyl-ACP => NADP + 6-methyl-heptanoyl-ACP  (cytosol)
   Genes: JDM601_RS21235

177. 6-methyl-heptanoyl-ACP:malonyl-[acyl-carrier-protein] C-acyltransferase (decarboxylating) (rxn05417_c0), EC 2.3.1.0
   Malonyl-acyl-carrierprotein- + 6-methyl-heptanoyl-ACP => CO2 + ACP + 8-methyl-3-oxo-nonanoyl-ACP  (cytosol)
   Genes: JDM601_RS08345 and JDM601_RS08350 and JDM601_RS10225

178. 8-methyl-3-oxo-nonanoyl-ACP:NADP+ oxidoreductase (rxn05418_c0), EC 1.1.1.0
   NADPH + H+ + 8-methyl-3-oxo-nonanoyl-ACP <=> NADP + 8-methyl-3-hydroxy-nonanoyl-ACP  (cytosol)
   Genes: JDM601_RS11240 and JDM601_RS18825 and JDM601_RS17070 and JDM601_RS03470 and JDM601_RS18095 and JDM601_RS02070 and JDM601_RS00745 and JDM601_RS16285 and JDM601_RS17405 and JDM601_RS17285 and JDM601_RS17785 and JDM601_RS12650 and JDM601_RS19050 and JDM601_RS01115 and JDM601_RS17625 and JDM601_RS18815 and JDM601_RS21145 and JDM601_RS00565 and JDM601_RS16980 and JDM601_RS17995 and JDM601_RS18735 and JDM601_RS01265

179. anteisopentadecanoyl-lipoteichoic acid synthesis (n=24), linked, N-acetylglucosamine substituted (rxn10314_c0), EC 2.7.8.-
   24 UDP-N-acetylglucosamine + Anteisopentadecanoyllipoteichoic acid (n=24), linked, unsubstituted <=> 24 UDP + Anteisopentadecanoyllipoteichoic acid (n=24), linked, N-acetyl-D-glucosamine  (cytosol)
   Genes: JDM601_RS06540

180. NCAIR synthetase and NCAIR mutase (rxn05229_c0)
   ATP + H2CO3 + AIR => ADP + Phosphate + H+ + 5'-Phosphoribosyl-4-carboxy-5-aminoimidazole  (cytosol)
   Genes: JDM601_RS15235 and JDM601_RS15240

181. 14-methyl-trans-pentadec-2-enoyl-ACP:NAD+ oxidoreductase (A-specific) (rxn05450_c0), EC 1.3.1.0
   NADH + H+ + 14-methyl-trans-pentadec-2-enoyl-ACP => NAD + 14-methyl-pentadecanoyl-ACP  (cytosol)
   Genes: JDM601_RS18360 and JDM601_RS11235

182. 4-amino-5-hydroxymethyl-2-methylpyrimidine synthetase (rxn09997_c0)
   H2O + AIR <=> 0.5 O2 + Phosphate + H+ + Glycolaldehyde + Toxopyrimidine  (cytosol)
   Genes: JDM601_RS01970

183. Acetyl-CoA:carbon-dioxide ligase (ADP-forming) (rxn06673_c0), EC 6.4.1.2
   Acetyl-CoA + Carboxybiotin-carboxyl-carrier protein => Malonyl-CoA + Holo-[carboxylase]  (cytosol)
   Genes: JDM601_RS04170

184. 10-methyl-trans-undec-2-enoyl-ACP:NAD+ oxidoreductase (A-specific) (rxn05448_c0), EC 1.3.1.0
   NADH + H+ + 10-methyl-trans-undec-2-enoyl-ACP => NAD + 10-methyl-undecanoyl-ACP  (cytosol)
   Genes: JDM601_RS18360 and JDM601_RS11235

185. 6-methyl-trans-hept-2-enoyl-ACP:NAD+ oxidoreductase (A-specific) (rxn05446_c0), EC 1.3.1.0
   NADH + H+ + 6-methyl-trans-hept-2-enoyl-ACP => NAD + 6-methyl-heptanoyl-ACP  (cytosol)
   Genes: JDM601_RS18360 and JDM601_RS11235

186. guanylate kinase (GMP:dATP) (rxn09562_c0)
   H+ + dATP + GMP <=> GDP + dADP  (cytosol)
   Genes: JDM601_RS11600

187. RNA transcription (rxn13784_c0)
   => RNA transcription  (cytosol)
   Genes: JDM601_RS21605 and JDM601_RS21685 and JDM601_RS12300 and JDM601_RS16445 and JDM601_RS12900 and JDM601_RS13215 and JDM601_RS13355 and JDM601_RS03390 and JDM601_RS03395

188. Ferrocytochrome-c:oxygen oxidoreductase (rxn00058_c0), EC 1.7.2.1, 1.9.3.1
   O2 + 4 H+ + 4 Cytochrome c2+ <=> 2 H2O + 4 Cytochrome c3+  (cytosol)
   Genes: JDM601_RS08600 or (JDM601_RS13935 and JDM601_RS05895) or (JDM601_RS08640 and JDM601_RS20510 and JDM601_RS01005)

189. aldehyde dehydrogenase (aminoacetaldehyde, NAD) (rxn05735_c0)
   H2O + NAD + Aminoacetaldehyde => NADH + Glycine + 2 H+  (cytosol)
   Genes: JDM601_RS20950 and JDM601_RS02060 and JDM601_RS02210 and JDM601_RS16825 and JDM601_RS02190 and JDM601_RS05620 and JDM601_RS19085 and JDM601_RS17600 and JDM601_RS00965 and JDM601_RS17400 and JDM601_RS16850 and JDM601_RS02055 and JDM601_RS21150 and JDM601_RS19015 and JDM601_RS18225 and JDM601_RS21255 and JDM601_RS17560 and JDM601_RS18655 and JDM601_RS00475 and JDM601_RS17260 and JDM601_RS18000

190. aminopeptidase (rxn12643_c0), EC 3.4.13.18
   H2O + Ala-Leu => L-Alanine + L-Leucine  (cytosol)
   Genes: (JDM601_RS16530 and JDM601_RS12995) or JDM601_RS08545 or JDM601_RS11715 or JDM601_RS07290

191. myristoyl-lipoteichoic acid synthesis (n=24), linked, glucose substituted (rxn10299_c0), EC 2.4.1.52
   24 UDP-glucose + Myristoyllipoteichoic acid (n=24), linked, unsubstituted <=> 24 UDP + Myristoyllipoteichoic acid (n=24), linked, glucose substituted  (cytosol)
   Genes: JDM601_RS08670

192. FACOAL170(anteiso) (rxn05251_c0), EC 6.2.1.3
   ATP + CoA + fa12 => PPi + AMP + fa12coa  (cytosol)
   Genes: JDM601_RS17035 and JDM601_RS17085 and JDM601_RS20365 and JDM601_RS05905 and JDM601_RS16350 and JDM601_RS19165 and JDM601_RS17025 and JDM601_RS07090 and JDM601_RS03695 and JDM601_RS01270 and JDM601_RS18885 and JDM601_RS10135 and JDM601_RS00935 and JDM601_RS17135 and JDM601_RS12680 and JDM601_RS19055 and JDM601_RS16820 and JDM601_RS16305 and JDM601_RS03590 and JDM601_RS12105 and JDM601_RS00885 and JDM601_RS20110 and JDM601_RS18235 and JDM601_RS16965 and JDM601_RS17145 and JDM601_RS21245 and JDM601_RS00590 and JDM601_RS04885 and JDM601_RS12985 and JDM601_RS00165 and JDM601_RS01855 and JDM601_RS20890 and JDM601_RS07750 and JDM601_RS18575 and JDM601_RS10950 and JDM601_RS08210 and JDM601_RS02680 and JDM601_RS18190 and JDM601_RS17030 and JDM601_RS04305 and JDM601_RS18910 and JDM601_RS11165 and JDM601_RS18740 and JDM601_RS01280 and JDM601_RS02390 and JDM601_RS08675 and JDM601_RS18295 and JDM601_RS05950 and JDM601_RS06285 and JDM601_RS03600 and JDM601_RS08215

193. Protein biosynthesis (rxn13782_c0)
   => Protein biosynthesis  (cytosol)
   Genes: JDM601_RS16720 and JDM601_RS16455 and JDM601_RS09340 and JDM601_RS07605 and JDM601_RS03365 and JDM601_RS16600 and JDM601_RS16675 and JDM601_RS04850 and JDM601_RS13465 and JDM601_RS16595 and JDM601_RS11900 and JDM601_RS15845 and JDM601_RS07415 and JDM601_RS16440 and JDM601_RS13755 and JDM601_RS16710 and JDM601_RS19330 and JDM601_RS07385 and JDM601_RS13550 and JDM601_RS03265 and JDM601_RS21565 and JDM601_RS16725 and JDM601_RS21485 and JDM601_RS07410 and JDM601_RS03370 and JDM601_RS09240 and JDM601_RS16620 and JDM601_RS12765 and JDM601_RS16380 and JDM601_RS16615 and JDM601_RS03305 and JDM601_RS09215 and JDM601_RS16610 and JDM601_RS11840 and JDM601_RS13750 and JDM601_RS19405 and JDM601_RS16605 and JDM601_RS16695 and JDM601_RS16630 and JDM601_RS11530 and JDM601_RS02410 and JDM601_RS16680 and JDM601_RS16690 and JDM601_RS13130 and JDM601_RS16635 and JDM601_RS13205 and JDM601_RS19500 and JDM601_RS11030 and JDM601_RS11770 and JDM601_RS06520 and JDM601_RS03445 and JDM601_RS03450 and JDM601_RS04695 and JDM601_RS13230 and JDM601_RS12045 and JDM601_RS16700 and JDM601_RS16640 and JDM601_RS13720 and JDM601_RS16705 and JDM601_RS21495 and JDM601_RS09245 and JDM601_RS20680 and JDM601_RS09210 and JDM601_RS16460 and JDM601_RS16685 and JDM601_RS16450 and JDM601_RS16625 and JDM601_RS21480 and JDM601_RS16715 and JDM601_RS16385 and JDM601_RS06490

194. Octodecanoyl-ACP:NADP+ oxidoreductase (A-specific) (rxn05463_c0), EC 1.3.1.0
   NADPH + H+ + trans-Octodec-2-enoyl-ACP => NADP + Octodecanoyl-ACP  (cytosol)
   Genes: JDM601_RS21235

195. 4-methyl-trans-pent-2-enoyl-ACP:NADP+ oxidoreductase (A-specific) (rxn05412_c0), EC 1.3.1.0
   NADPH + H+ + 4-methyl-trans-pent-2-enoyl-ACP => NADP + 4-methyl-pentanoyl-ACP  (cytosol)
   Genes: JDM601_RS21235

196. 4-methyl-pentanoyl-ACP:malonyl-[acyl-carrier-protein] C-acyltransferase (decarboxylating) (rxn05413_c0), EC 2.3.1.0
   Malonyl-acyl-carrierprotein- + 4-methyl-pentanoyl-ACP => CO2 + ACP + 6-methyl-3-oxo-heptanoyl-ACP  (cytosol)
   Genes: JDM601_RS08350 and JDM601_RS10225 and JDM601_RS08345

197. 6-methyl-3-oxo-heptanoyl-ACP:NADP+ oxidoreductase (rxn05414_c0), EC 1.1.1.0
   NADPH + H+ + 6-methyl-3-oxo-heptanoyl-ACP <=> NADP + 6-methyl-3-hydroxy-heptanoyl-ACP  (cytosol)
   Genes: JDM601_RS11240 and JDM601_RS18825 and JDM601_RS17070 and JDM601_RS03470 and JDM601_RS18095 and JDM601_RS02070 and JDM601_RS00745 and JDM601_RS16285 and JDM601_RS17405 and JDM601_RS17285 and JDM601_RS17785 and JDM601_RS12650 and JDM601_RS19050 and JDM601_RS01115 and JDM601_RS17625 and JDM601_RS18815 and JDM601_RS21145 and JDM601_RS00565 and JDM601_RS16980 and JDM601_RS17995 and JDM601_RS18735 and JDM601_RS01265

198. 12-methyl-trans-tridec-2-enoyl-ACP:NADP+ oxidoreductase (A-specific) (rxn05428_c0), EC 1.3.1.0
   NADPH + H+ + 12-methyl-trans-tridec-2-enoyl-ACP => NADP + 12-methyl-tridecanoyl-ACP  (cytosol)
   Genes: JDM601_RS21235

199. 12-methyl-tridecanoyl-ACP:malonyl-[acyl-carrier-protein] C-acyltransferase (decarboxylating) (rxn05429_c0), EC 2.3.1.0
   Malonyl-acyl-carrierprotein- + 12-methyl-tridecanoyl-ACP => CO2 + ACP + 14-methyl-3-oxo-pentadecanoyl-ACP  (cytosol)
   Genes: JDM601_RS08350 and JDM601_RS10225 and JDM601_RS08345

200. 14-methyl-3-oxo-pentadecanoyl-ACP:NADP+ oxidoreductase (rxn05430_c0), EC 1.1.1.0
   NADPH + H+ + 14-methyl-3-oxo-pentadecanoyl-ACP <=> NADP + 14-methyl-3-hydroxy-pentadecanoyl-ACP  (cytosol)
   Genes: JDM601_RS11240 and JDM601_RS18825 and JDM601_RS17070 and JDM601_RS03470 and JDM601_RS18095 and JDM601_RS02070 and JDM601_RS00745 and JDM601_RS16285 and JDM601_RS17405 and JDM601_RS17285 and JDM601_RS17785 and JDM601_RS12650 and JDM601_RS19050 and JDM601_RS01115 and JDM601_RS17625 and JDM601_RS18815 and JDM601_RS21145 and JDM601_RS00565 and JDM601_RS16980 and JDM601_RS17995 and JDM601_RS18735 and JDM601_RS01265

201. acyl-CoA dehydrogenase (decanoyl-CoA) (rxn10012_c0)
   NADH + H+ + (2E)-Decenoyl-CoA => NAD + Decanoyl-CoA  (cytosol)
   Genes: JDM601_RS00900 and JDM601_RS03635 and JDM601_RS03665 and JDM601_RS12785 and JDM601_RS03645 and JDM601_RS04030 and JDM601_RS01295 and JDM601_RS18585 and JDM601_RS21270 and JDM601_RS14320 and JDM601_RS18180

202. anteisopentadecanoyl-lipoteichoic acid synthesis (n=24), linked, glucose substituted (rxn10305_c0), EC 2.4.1.52
   24 UDP-glucose + Anteisopentadecanoyllipoteichoic acid (n=24), linked, unsubstituted <=> 24 UDP + Anteisopentadecanoyllipoteichoic acid (n=24), linked, glucose substituted  (cytosol)
   Genes: JDM601_RS08670

203. 2-Acetolactate methylmutase (rxn02187_c0), EC 5.4.99.3
   ALCTT <=> 2-Oxo-3-hydroxyisovalerate  (cytosol)
   Genes: JDM601_RS13680

204. 3-Oxooctodecanoyl-ACP:malonyl-[acyl-carrier-protein] C-acyltransferase (decarboxylating) (rxn05460_c0), EC 2.3.1.0
   hexadecanoyl-acp + Malonyl-acyl-carrierprotein- => CO2 + ACP + 3-Oxooctodecanoyl-ACP  (cytosol)
   Genes: JDM601_RS08350 and JDM601_RS10225 and JDM601_RS08345

205. 3-Hydroxyoctodecanoyl-ACP:NADP+ oxidoreductase (rxn05461_c0), EC 1.1.1.0
   NADPH + H+ + 3-Oxooctodecanoyl-ACP <=> NADP + 3-Hydroxyoctodecanoyl-ACP  (cytosol)
   Genes: JDM601_RS11240 and JDM601_RS18825 and JDM601_RS17070 and JDM601_RS03470 and JDM601_RS18095 and JDM601_RS02070 and JDM601_RS00745 and JDM601_RS16285 and JDM601_RS17405 and JDM601_RS17285 and JDM601_RS17785 and JDM601_RS12650 and JDM601_RS19050 and JDM601_RS01115 and JDM601_RS17625 and JDM601_RS18815 and JDM601_RS21145 and JDM601_RS00565 and JDM601_RS16980 and JDM601_RS17995 and JDM601_RS18735 and JDM601_RS01265

206. isopentadecanoyl-lipoteichoic acid synthesis (n=24), linked, N-acetylglucosamine substituted (rxn10313_c0), EC 2.7.8.-
   24 UDP-N-acetylglucosamine + Isopentadecanoyllipoteichoic acid (n=24), linked, unsubstituted <=> 24 UDP + Isopentadecanoyllipoteichoic acid (n=24), linked, N-acetyl-D-glucosamine  (cytosol)
   Genes: JDM601_RS06540

207. rxn04132 (rxn04132_c0)
   H2O + 5-Hydroxyisourate => CO2 + H+ + (R)-Allantoin  (cytosol)

208. D-mannose-6-phosphate aldose-ketose-isomerase (rxn00559_c0), EC 5.3.1.8
   D-mannose-6-phosphate <=> D-fructose-6-phosphate  (cytosol)
   Genes: JDM601_RS15100

209. D-glucose-6-phosphate aldose-ketose-isomerase (rxn00558_c0), EC 5.3.1.9
   D-glucose-6-phosphate <=> D-fructose-6-phosphate  (cytosol)
   Genes: JDM601_RS04500

210. sulphite reductase (rxn05902_c0), EC 1.8.7.1
   3 H2O + H2S + 3 Oxidizedferredoxin <=> 6 H+ + Sulfite + 3 Reducedferredoxin  (cytosol)
   Genes: JDM601_RS07685

211. FACOAL140(ISO) (rxn05247_c0), EC 6.2.1.3
   ATP + CoA + fa1 => PPi + AMP + fa1coa  (cytosol)
   Genes: JDM601_RS17035 and JDM601_RS17085 and JDM601_RS20365 and JDM601_RS05905 and JDM601_RS16350 and JDM601_RS19165 and JDM601_RS17025 and JDM601_RS07090 and JDM601_RS03695 and JDM601_RS01270 and JDM601_RS18885 and JDM601_RS10135 and JDM601_RS17135 and JDM601_RS12680 and JDM601_RS08215 and JDM601_RS19055 and JDM601_RS16820 and JDM601_RS03590 and JDM601_RS16305 and JDM601_RS12105 and JDM601_RS18235 and JDM601_RS20110 and JDM601_RS00885 and JDM601_RS16965 and JDM601_RS17145 and JDM601_RS21245 and JDM601_RS00590 and JDM601_RS04885 and JDM601_RS12985 and JDM601_RS00165 and JDM601_RS01855 and JDM601_RS20890 and JDM601_RS07750 and JDM601_RS18575 and JDM601_RS10950 and JDM601_RS08210 and JDM601_RS02680 and JDM601_RS18190 and JDM601_RS17030 and JDM601_RS04305 and JDM601_RS18910 and JDM601_RS11165 and JDM601_RS18740 and JDM601_RS01280 and JDM601_RS02390 and JDM601_RS08675 and JDM601_RS18295 and JDM601_RS05950 and JDM601_RS06285 and JDM601_RS03600 and JDM601_RS00935

212. isotetradecanoyl-lipoteichoic acid synthesis (n=24), linked, glucose substituted (rxn10303_c0), EC 2.4.1.52
   24 UDP-glucose + Isotetradecanoyllipoteichoic acid (n=24), linked, unsubstituted <=> 24 UDP + Isotetradecanoyllipoteichoic acid (n=24), linked, glucose substituted  (cytosol)
   Genes: JDM601_RS08670

213. Nitrous-oxide:(acceptor) oxidoreductase (NO-forming) (rxn11932_c0), EC 1.7.99.7
   Quinol + 2 NO <=> H2O + Chinone + Nitrous oxide  (cytosol)
   Genes: JDM601_RS14950

214. 4-methyl-trans-pent-2-enoyl-ACP:NAD+ oxidoreductase (A-specific) (rxn05445_c0), EC 1.3.1.0
   NADH + H+ + 4-methyl-trans-pent-2-enoyl-ACP => NAD + 4-methyl-pentanoyl-ACP  (cytosol)
   Genes: JDM601_RS18360 and JDM601_RS11235

215. 12-methyl-trans-tridec-2-enoyl-ACP:NAD+ oxidoreductase (A-specific) (rxn05449_c0), EC 1.3.1.0
   NADH + H+ + 12-methyl-trans-tridec-2-enoyl-ACP => NAD + 12-methyl-tridecanoyl-ACP  (cytosol)
   Genes: JDM601_RS18360 and JDM601_RS11235

216. glycerol-3-phosphate: acyl-coa acyltransferase (16:0) (rxn10202_c0), EC 2.3.1.15
   H+ + Glycerol-3-phosphate + Palmitoyl-CoA => CoA + 1-hexadecanoyl-sn-glycerol 3-phosphate  (cytosol)
   Genes: JDM601_RS07210

217. palmitoyl-1-acylglycerol-3-phosphate O-acyltransferase (rxn10211_c0), EC 2.3.1.51
   Palmitoyl-CoA + 1-hexadecanoyl-sn-glycerol 3-phosphate => CoA + 1,2-dihexadecanoyl-sn-glycerol 3-phosphate  (cytosol)
   Genes: JDM601_RS08700 and JDM601_RS13795 and JDM601_RS10020 and JDM601_RS20620 and JDM601_RS07205 and JDM601_RS20630 and JDM601_RS20625

218. 4a-hydroxytetrahydrobiopterin hydro-lyase (rxn03236_c0), EC 4.2.1.96
   4a-Hydroxytetrahydrobiopterin <=> H2O + Dihydrobiopterin  (cytosol)
   Genes: JDM601_RS05780

219. FACOAL170(ISO) (rxn05252_c0), EC 6.2.1.3
   ATP + CoA + fa11 => PPi + AMP + fa11coa  (cytosol)
   Genes: JDM601_RS17035 and JDM601_RS17085 and JDM601_RS05905 and JDM601_RS20365 and JDM601_RS16350 and JDM601_RS19165 and JDM601_RS17025 and JDM601_RS07090 and JDM601_RS03695 and JDM601_RS01270 and JDM601_RS18885 and JDM601_RS10135 and JDM601_RS00935 and JDM601_RS17135 and JDM601_RS12680 and JDM601_RS16820 and JDM601_RS19055 and JDM601_RS16305 and JDM601_RS03590 and JDM601_RS12105 and JDM601_RS00885 and JDM601_RS20110 and JDM601_RS18235 and JDM601_RS16965 and JDM601_RS17145 and JDM601_RS21245 and JDM601_RS00590 and JDM601_RS04885 and JDM601_RS12985 and JDM601_RS00165 and JDM601_RS01855 and JDM601_RS18575 and JDM601_RS07750 and JDM601_RS20890 and JDM601_RS10950 and JDM601_RS08210 and JDM601_RS02680 and JDM601_RS18190 and JDM601_RS17030 and JDM601_RS04305 and JDM601_RS18910 and JDM601_RS11165 and JDM601_RS18740 and JDM601_RS01280 and JDM601_RS02390 and JDM601_RS08675 and JDM601_RS18295 and JDM601_RS05950 and JDM601_RS06285 and JDM601_RS03600 and JDM601_RS08215

220. isohexadecanoyl-lipoteichoic acid synthesis (n=24), linked, glucose substituted (rxn10306_c0), EC 2.4.1.52
   24 UDP-glucose + Isohexadecanoyllipoteichoic acid (n=24), linked, unsubstituted <=> 24 UDP + Isohexadecanoyllipoteichoic acid (n=24), linked, glucose substituted  (cytosol)
   Genes: JDM601_RS08670

221. FACOAL150(ISO) (rxn05249_c0), EC 6.2.1.3
   ATP + CoA + fa3 => PPi + AMP + fa3coa  (cytosol)
   Genes: JDM601_RS17035 and JDM601_RS17085 and JDM601_RS05905 and JDM601_RS20365 and JDM601_RS16350 and JDM601_RS19165 and JDM601_RS17025 and JDM601_RS07090 and JDM601_RS03695 and JDM601_RS01270 and JDM601_RS18885 and JDM601_RS10135 and JDM601_RS17135 and JDM601_RS12680 and JDM601_RS08215 and JDM601_RS16820 and JDM601_RS19055 and JDM601_RS03590 and JDM601_RS16305 and JDM601_RS12105 and JDM601_RS18235 and JDM601_RS20110 and JDM601_RS00885 and JDM601_RS16965 and JDM601_RS17145 and JDM601_RS21245 and JDM601_RS00590 and JDM601_RS04885 and JDM601_RS12985 and JDM601_RS00165 and JDM601_RS01855 and JDM601_RS18575 and JDM601_RS07750 and JDM601_RS20890 and JDM601_RS10950 and JDM601_RS08210 and JDM601_RS02680 and JDM601_RS18190 and JDM601_RS17030 and JDM601_RS04305 and JDM601_RS18910 and JDM601_RS11165 and JDM601_RS18740 and JDM601_RS01280 and JDM601_RS02390 and JDM601_RS08675 and JDM601_RS18295 and JDM601_RS05950 and JDM601_RS06285 and JDM601_RS03600 and JDM601_RS00935

222. Dihydrolipoamide:NAD+ oxidoreductase (rxn01241_c0), EC 1.8.1.4
   NAD + Dihydrolipoamide <=> NADH + H+ + Lipoamide  (cytosol)
   Genes: JDM601_RS15690 and JDM601_RS02240

223. isohexadecanoyl-lipoteichoic acid synthesis (n=24), linked, N-acetylglucosamine substituted (rxn10315_c0), EC 2.7.8.-
   24 UDP-N-acetylglucosamine + Isohexadecanoyllipoteichoic acid (n=24), linked, unsubstituted <=> 24 UDP + Isohexadecanoyllipoteichoic acid (n=24), linked, N-acetyl-D-glucosamine  (cytosol)
   Genes: JDM601_RS06540

224. 8-methyl-trans-non-2-enoyl-ACP:NAD+ oxidoreductase (A-specific) (rxn05447_c0), EC 1.3.1.0
   NADH + H+ + 8-methyl-trans-non-2-enoyl-ACP => NAD + 8-methyl-nonanoyl-ACP  (cytosol)
   Genes: JDM601_RS18360 and JDM601_RS11235

225. 1,4-alpha-glucan-branching enzyme (rxn05740_c0)
   Phosphate + Glycogen <=> Glucose-1-phosphate + glycogen(n-1)  (cytosol)
   Genes: JDM601_RS06710

226. acyl-CoA dehydrogenase (dodecanoyl-CoA) (rxn10013_c0)
   NADH + H+ + (2E)-Dodecenoyl-CoA => NAD + Lauroyl-CoA  (cytosol)
   Genes: JDM601_RS03665 and JDM601_RS03635 and JDM601_RS00900 and JDM601_RS12785 and JDM601_RS03645 and JDM601_RS01295 and JDM601_RS04030 and JDM601_RS18585 and JDM601_RS21270 and JDM601_RS14320 and JDM601_RS18180

227. rxn04133 (rxn04133_c0)
   H2O + 5-Hydroxyisourate => CO2 + H+ + Allantoin  (cytosol)

228. Acetamide amidohydrolase (rxn00231_c0), EC 3.5.1.4
   H2O + Acetamide => NH3 + Acetate  (cytosol)
   Genes: JDM601_RS02330

229. myristoyl-lipoteichoic acid synthesis (n=24), linked, N-acetylglucosamine substituted (rxn10308_c0), EC 2.7.8.-
   24 UDP-N-acetylglucosamine + Myristoyllipoteichoic acid (n=24), linked, unsubstituted <=> 24 UDP + Myristoyllipoteichoic acid (n=24), linked, N-acetyl-D-glucosamine  (cytosol)
   Genes: JDM601_RS06540

230. Cystathionine L-homocysteine-lyase (deaminating) (rxn00950_c0), EC 4.4.1.8
   H2O + Cystathionine => NH3 + Pyruvate + Homocysteine  (cytosol)
   Genes: JDM601_RS06205

231. 2-Acetolactate pyruvate-lyase (carboxylating) (rxn02185_c0), EC 2.2.1.6
   TPP + ALCTT <=> Pyruvate + 2-Hydroxyethyl-ThPP  (cytosol)
   Genes: JDM601_RS13690 and JDM601_RS13685

232. (S)-2-Aceto-2-hydroxybutanoate pyruvate-lyase (carboxylating) (rxn03194_c0), EC 2.2.1.6
   2-Oxobutyrate + 2-Hydroxyethyl-ThPP <=> TPP + 2-Aceto-2-hydroxybutanoate  (cytosol)
   Genes: JDM601_RS13690 and JDM601_RS13685

233. trans-Octodec-2-enoyl-ACP:NAD+ oxidoreductase (A-specific) (rxn05464_c0), EC 1.3.1.0
   NADH + H+ + trans-Octodec-2-enoyl-ACP => NAD + Octodecanoyl-ACP  (cytosol)
   Genes: JDM601_RS18360 and JDM601_RS11235

234. 2-Methylpropanoyl-CoA:oxygen 2,3-oxidoreductase (rxn01923_c0), EC 1.3.99.2
   O2 + 2 Isobutyryl-CoA => 2 H2O + 2 Methacrylyl-CoA  (cytosol)
   Genes: JDM601_RS14055 and JDM601_RS16955 and JDM601_RS17075 and JDM601_RS19115 and JDM601_RS21910 and JDM601_RS18805 and JDM601_RS18820 and JDM601_RS18580 and JDM601_RS18765 and JDM601_RS03490 and JDM601_RS12405 and JDM601_RS00915 and JDM601_RS19190 and JDM601_RS18870 and JDM601_RS18780 and JDM601_RS17060 and JDM601_RS18590 and JDM601_RS05470 and JDM601_RS01255 and JDM601_RS18875 and JDM601_RS14805 and JDM601_RS15230

235. isotetradecanoyl-lipoteichoic acid synthesis (n=24), linked, N-acetylglucosamine substituted (rxn10312_c0), EC 2.7.8.-
   24 UDP-N-acetylglucosamine + Isotetradecanoyllipoteichoic acid (n=24), linked, unsubstituted <=> 24 UDP + Isotetradecanoyllipoteichoic acid (n=24), linked, N-acetyl-D-glucosamine  (cytosol)
   Genes: JDM601_RS06540

236. Adenosine 3',5'-bisphosphate 3'-phosphohydrolase (rxn00137_c0), EC 3.1.3.7
   H2O + Adenosine 3-5-bisphosphate => Phosphate + AMP  (cytosol)

237. stearoyl-UDP-glucosyltransferase (monoglucosyl) (rxn10282_c0)
   UDP-glucose + 1,2-Diacyl-sn-glycerol dioctadecanoyl => UDP + Monoglucosyl-1,2 distearoylglycerol  (cytosol)

238. stearoyl-UDP-glucosyltransferase (diglucosyl) (rxn10273_c0)
   UDP-glucose + Monoglucosyl-1,2 distearoylglycerol => UDP + Diglucosyl-1,2 distearoylglycerol  (cytosol)

239. stearoyl-lipoteichoic acid synthesis (n=24), linked, unsubstituted (rxn10291_c0), EC 2.7.8.12
   24 CDPglycerol + Diglucosyl-1,2 distearoylglycerol => 24 CMP + 24 H+ + Stearoyllipoteichoic acid (n=24), linked, unsubstituted  (cytosol)

240. stearoyl-lipoteichoic acid synthesis (n=24), linked, N-acetylglucosamine substituted (rxn10309_c0), EC 2.7.8.-
   24 UDP-N-acetylglucosamine + Stearoyllipoteichoic acid (n=24), linked, unsubstituted <=> 24 UDP + Stearoyllipoteichoic acid (n=24), linked, N-acetyl-D-glucosamine  (cytosol)
   Genes: JDM601_RS06540

241. stearoyl-lipoteichoic acid synthesis (n=24), linked, glucose substituted (rxn10300_c0), EC 2.4.1.52
   24 UDP-glucose + Stearoyllipoteichoic acid (n=24), linked, unsubstituted <=> 24 UDP + Stearoyllipoteichoic acid (n=24), linked, glucose substituted  (cytosol)
   Genes: JDM601_RS08670

242. stearoyl-lipoteichoic acid synthesis (n=24), unlinked, D-alanine substituted (rxn10318_c0)
   24 ATP + 24 D-Alanine + Stearoyllipoteichoic acid (n=24), linked, unsubstituted => 24 PPi + 24 AMP + 48 H+ + Stearoyllipoteichoic acid (n=24), linked, D-alanine substituted  (cytosol)

243. 2-octaprenyl-6-methoxyphenol hydroxylase (rxn12224_c0)
   O2 + 2-Octaprenyl-6-methoxyphenol => H2O + 2-Octaprenyl-6-methoxy-1,4-benzoquinone  (cytosol)

244. 4-hydroxy-benzyl-alcohol dehydrogenase (rxn12239_c0)
   NAD + 4-Hydroxy-benzylalcohol => NADH + H+ + p-Hydroxybenzaldehyde  (cytosol)

245. TECA4S (rxn10197_c0)
   H2O + 30 UDP-glucose + 30 UDP-N-acetyl-D-galactosamine => 30 UDP + 30 H+ + 30 UMP + tcam  (cytosol)

246. CDP-glycerol:poly(glycerophosphate) glycerophosphotransferase (rxn10192_c0), EC 2.7.8.12
   45 CDPglycerol + N-Acetyl-beta-D-mannosaminyl-1,4-N-acetyl-D- glucosaminyldiphosphoundecaprenol => 45 CMP + 45 H+ + Prenol-45n teichoic acid  (cytosol)

247. Poly(glycerol-phosphate) alpha-glucosyltransferase (rxn10193_c0), EC 2.4.1.52
   45 UDP-glucose + Prenol-45n teichoic acid <=> 45 UDP + Prenol-45n teichoic acid-glucose substituted  (cytosol)
   Genes: JDM601_RS08670

248. D-alanine-poly(phosphoribitol) ligase (rxn10191_c0), EC 6.1.1.13
   45 ATP + 45 D-Alanine + Prenol-45n teichoic acid => 45 PPi + 45 AMP + 90 H+ + Prenol-45n teichoic acid-alanine substituted  (cytosol)

249. stearoyl-cardiolipin synthase (rxn10336_c0)
   2 Phosphatidylglycerol dioctadecanoyl => Glycerol + Stearoylcardiolipin (B. subtilis)  (cytosol)

250. Methyltransferase (rxn11944_c0), EC 2.1.1.-
   S-Adenosyl-L-methionine + Tetrahydropteroyltri-L-glutamate => S-Adenosyl-homocysteine + H+ + 5-Methyltetrahydropteroyltri-L-glutamate  (cytosol)
   Genes: JDM601_RS05490

251. peptide-methionine:thioredoxin-disulfide S-oxidoreductase (rxn07438_c0), EC 1.8.4.12
   H2O + trdox + Peptide-L-methionine <=> trdrd + Peptide-L-methionine (R)-S-oxide  (cytosol)
   Genes: JDM601_RS12180

252. hydrogen peroxide reductase (thioredoxin) (rxn09296_c0), EC 1.11.1.-
   H2O2 + trdrd => 2 H2O + trdox  (cytosol)
   Genes: JDM601_RS21640 and JDM601_RS17715 and JDM601_RS11300

253. S-Adenosyl-L-methionine hydrolase (rxn00125_c0), EC 3.3.1.2
   H+ + 5-Methylthioadenosine + L-Homoserine => H2O + S-Adenosyl-L-methionine  (cytosol)

254. Spermidine synthase (rxn13085_c0)
   S-Adenosyl-L-methionine + Putrescine => CO2 + 5-Methylthioadenosine + Spermidine  (cytosol)